Pantothenate and CoA biosynthesis in Desulfosporosinus youngiae
Subsystem of 339862.0 (lanl/friendlyNets), a genome-scale metabolic model of Desulfosporosinus youngiae. It holds 12 reactions and 9 genes.
The model file names no subsystems; reactions are grouped by the subsystem or pathway that their identifiers have in BiGG, VMH, KEGG or MetaCyc, so a group may be only a fragment of its pathway.

1. 2,3-Dihydroxy-3-methylbutanoate hydro-lyase (rxn00898_c0), EC 4.2.1.9
   2,3-Dihydroxy-isovalerate -> 3-Methyl-2-oxobutanoate + H2O  (cytosol)
   Genes: EHQ90364.1

2. 5,10-Methylenetetrahydrofolate:3-methyl-2-oxobutanoate hydroxymethyltransferase (rxn00912_c0), EC 2.1.2.11
   H2O + 3-Methyl-2-oxobutanoate + 5-10-Methylenetetrahydrofolate <-> Tetrahydrofolate + 2-Dehydropantoate  (cytosol)
   Genes: EHQ87717.1

3. (R)-Pantoate:NADP+ 2-oxidoreductase (rxn01790_c0), EC 1.1.1.169
   Pantoate + NADP <-> 2-Dehydropantoate + NADPH + H+  (cytosol)
   Genes: EHQ89404.1 or EHQ89342.1

4. CoA:apo-[acyl-carrier-protein] pantetheinephosphotransferase (rxn06023_c0), EC 2.7.8.-, 2.7.8.7
   apo-ACP + CoA <-> Adenosine 3-5-bisphosphate + ACP  (cytosol)
   Genes: EHQ87677.1

5. ATP:pantothenate 4'-phosphotransferase (rxn12510_c0), EC 2.7.1.33
   ATP + PAN -> ADP + H+ + 4-phosphopantothenate  (cytosol)
   Genes: EHQ87335.1

6. (R)-4'-Phosphopantothenate:L-cysteine ligase (rxn09177_c0), EC 6.3.2.5
   CTP + L-Cysteine + 4-phosphopantothenate -> (R)-4'-Phosphopantothenoyl-L-cysteine + PPi + CMP + 2 H+  (cytosol)
   Genes: EHQ91473.1

7. N-[(R)-4'-Phosphopantothenoyl]-L-cysteine carboxy-lyase (rxn02341_c0), EC 4.1.1.36
   H+ + (R)-4'-Phosphopantothenoyl-L-cysteine -> CO2 + Phosphopantetheine  (cytosol)
   Genes: EHQ91473.1

8. ATP:pantetheine-4'-phosphate adenylyltransferase (rxn02175_c0), EC 2.7.7.3
   Phosphopantetheine + ATP -> PPi + Dephospho-CoA  (cytosol)
   Genes: EHQ90387.1

9. ATP:dephospho-CoA 3'-phosphotransferase (rxn00100_c0), EC 2.7.1.24
   Dephospho-CoA + ATP -> ADP + CoA + H+  (cytosol)
   Genes: EHQ90372.1

10. (R)-4'-Phosphopantothenate:L-cysteine ligase (rxn12512_c0), EC 6.3.2.5, 6.3.2.51
   ATP + L-Cysteine + 4-phosphopantothenate -> PPi + AMP + 2 H+ + (R)-4'-Phosphopantothenoyl-L-cysteine  (cytosol)
   Genes: EHQ91473.1

11. ATP:pantothenate 4'-phosphotransferase (rxn03047_c0), EC 2.7.1.33
   N-Pantothenoylcysteine + ATP -> ADP + H+ + (R)-4'-Phosphopantothenoyl-L-cysteine  (cytosol)
   Genes: EHQ87335.1

12. ATP:pantothenate 4'-phosphotransferase (rxn02128_c0), EC 2.7.1.33, 2.7.1.34
   Pantetheine + ATP -> ADP + H+ + Phosphopantetheine  (cytosol)
   Genes: EHQ87335.1

Genes: EHQ91473.1, EHQ90364.1, EHQ90372.1, EHQ90387.1, EHQ87677.1, EHQ87335.1, EHQ89404.1, EHQ89342.1, EHQ87717.1